Glycosphingolipid metabolism in Homo sapiens
Subsystem of blankName (saracardoso/Metabolic_Models), a genome-scale metabolic model of Homo sapiens. It holds 21 reactions and 78 genes.

1. MAR00787, EC 3.2.1.45
   glucosylceramide pool + H2O -> ceramide pool + glucose  (lysosome)
   Genes: GBA1 or SAPCD1

2. MAR00794, EC 3.1.6.2
   dehydroepiandrosterone sulfate + H2O -> dehydroepiandrosterone + H+ + sulfate  (cytosol)
   Genes: STS

3. MAR00797, EC 3.1.4.12
   H2O + SM pool -> ceramide pool + H+ + phosphocholine  (lysosome)
   Genes: SMPD3 or SMPD2 or SMPD4 or SMPD1 or ENPP7 Closed in the default model.

4. MAR00808, EC 3.2.1.52
   globoside + H2O -> globotriaosylceramide + N-acetylgalactosamine  (lysosome)
   Genes: HEXB or HEXD or HEXA

5. MAR00804, EC 3.2.1.52
   globotriaosylceramide + H2O -> galactose + LacCer pool  (lysosome)
   Genes: HEXB or HEXD or HEXA

6. MAR00832, EC 3.2.1.23
   GM1 + H2O -> galactose + GM2  (lysosome)
   Genes: LCT and GLB1L and GLB1 and TMPPE

7. MAR00835
   GM2 + GM2A -> GM2A-GM2  (lysosome)
   Genes: GM2A

8. MAR00836, EC 3.2.1.52
   GM2A-GM2 + H2O -> GM2A + GM3 + N-acetylgalactosamine  (lysosome)
   Genes: HEXB or HEXD or HEXA

9. MAR00826, EC 3.2.1.18
   GM3 + H2O -> LacCer pool + N-acetylneuraminate  (lysosome)
   Genes: NEU2 or NEU3 or NEU4 or NEU1

10. MAR00914, EC 3.2.1.46
   H2O + psychosine -> galactose + sphingosine  (lysosome)
   Genes: GALC
   Evidence: PMID 8281145

11. MAR00919, EC 2.4.1.45
   ceramide pool + UDP-galactose -> D-galactosyl-N-acylsphingosine + H+ + UDP  (cytosol)
   Genes: UGT8
   Evidence: PMID 9125199, 423891, 423891, 423891, 9125199, 9125199

12. MAR00924, EC 2.4.1.-
   D-galactosyl-N-acylsphingosine + UDP-galactose -> digalactosylceramide + H+ + UDP  (cytosol)
   Genes: GLT8D1 or B4GALT7 or PIGV or PIGB or POMGNT1 or B4GALT1 or UGGT2 or GALNTL5 or GALNT7 or B4GALT2 or A4GNT or B4GALT6 or PIGZ or GLT8D2 or B4GALT4 or GCNT7 or STT3A or UGGT1 or B4GALNT3 or PIGM or OGT or GBGT1 or B3GNT7 or B4GALT5 or B4GALT3 or B3GALT2 or B3GALNT2 or POGLUT1 or STT3B or B4GALNT2 or MGAT5B or B3GNT2 or B3GALT1 or FUT9 or POFUT3 or QTGAL or B3GNT4 or B3GNT5 or B3GNT8 or B3GNT3 or FUT7 or B4GALNT4 or B3GALT5 or B3GLCT or ALG1L1P or FUT4 or POFUT4 or B3GNT6 or GLT6D1 or MGAT4D or B3GNT9 or ALG1L2
   Evidence: PMID 7930586, 7930586, 7930586

13. MAR00920, EC 2.4.1.45
   ceramide pool + UDP-galactose -> D-galactosyl-N-acylsphingosine + H+ + UDP  (Golgi apparatus)
   Genes: UGT8
   Evidence: PMID 9125199, 423891, 423891, 423891, 9125199, 9125199 Closed in the default model.

14. MAR00925, EC 2.4.1.-
   D-galactosyl-N-acylsphingosine + UDP-galactose -> digalactosylceramide + H+ + UDP  (Golgi apparatus)
   Genes: GLT8D1 or B4GALT7 or PIGV or PIGB or POMGNT1 or B4GALT1 or UGGT2 or GALNTL5 or GALNT7 or B4GALT2 or A4GNT or B4GALT6 or PIGZ or GLT8D2 or B4GALT4 or GCNT7 or STT3A or UGGT1 or B4GALNT3 or PIGM or OGT or GBGT1 or B3GNT7 or B4GALT5 or B4GALT3 or B3GALT2 or B3GALNT2 or POGLUT1 or STT3B or B4GALNT2 or MGAT5B or B3GNT2 or B3GALT1 or FUT9 or POFUT3 or QTGAL or B3GNT4 or B3GNT5 or B3GNT8 or B3GNT3 or FUT7 or B4GALNT4 or B3GALT5 or B3GLCT or ALG1L1P or FUT4 or POFUT4 or B3GNT6 or GLT6D1 or MGAT4D or B3GNT9 or ALG1L2
   Evidence: PMID 7930586, 7930586, 7930586 Closed in the default model.

15. MAR00921, EC 2.4.1.45
   ceramide pool + UDP-galactose -> D-galactosyl-N-acylsphingosine + H+ + UDP  (endoplasmic reticulum)
   Genes: UGT8
   Evidence: PMID 9125199, 423891, 423891, 423891, 9125199, 9125199 Closed in the default model.

16. MAR00926, EC 2.4.1.-
   glucosylceramide pool + UDP-galactose -> H+ + LacCer pool + UDP  (cytosol)
   Genes: GLT8D1 or B4GALT7 or PIGV or PIGB or POMGNT1 or B4GALT1 or UGGT2 or GALNTL5 or GALNT7 or B4GALT2 or A4GNT or B4GALT6 or PIGZ or GLT8D2 or B4GALT4 or GCNT7 or STT3A or UGGT1 or B4GALNT3 or PIGM or OGT or GBGT1 or B3GNT7 or B4GALT5 or B4GALT3 or B3GALT2 or B3GALNT2 or POGLUT1 or STT3B or B4GALNT2 or MGAT5B or B3GNT2 or B3GALT1 or FUT9 or POFUT3 or QTGAL or B3GNT4 or B3GNT5 or B3GNT8 or B3GNT3 or FUT7 or B4GALNT4 or B3GALT5 or B3GLCT or ALG1L1P or FUT4 or POFUT4 or B3GNT6 or GLT6D1 or MGAT4D or B3GNT9 or ALG1L2
   Evidence: PMID 11172001, 11172001, 11172001 Closed in the default model.

17. N-Acylsphingosine Galactosyltransferase (MAR03248), EC 2.4.1.47
   UDP-galactose + ceramide pool -> H+ + UDP + D-galactosyl-N-acylsphingosine  (extracellular)
   Evidence: PMID 423891, 9125199 Closed in the default model.

18. N-Acylsphingosine Galactosyltransferase (MAR03249), EC 2.4.1.47
   UDP-galactose + ceramide pool -> H+ + UDP + D-galactosyl-N-acylsphingosine  (nucleus)
   Evidence: PMID 423891, 9125199 Closed in the default model.

19. MAR00790, EC 3.1.6.8
   H2O + sulfatide -> D-galactosyl-N-acylsphingosine + H+ + sulfate  (lysosome)
   Genes: ARSD or ARSA or ARSL

20. MAR00792, EC 2.8.2.11
   D-galactosyl-N-acylsphingosine + PAPS -> H+ + PAP + sulfatide  (lysosome)
   Genes: GAL3ST1

21. MAR00793, EC 3.2.1.46
   D-galactosyl-N-acylsphingosine + H2O -> ceramide pool + glucose  (lysosome)
   Genes: GALC